Cardiolipin Biosynthesis CL(11:0/18:2(9Z,11Z)/i-22:0/24:0) (SMP0185363)

Organism: Homo sapiens
Category: Metabolite Pathway / Metabolic

Description
Cardiolipin (CL) is an important component of the inner mitochondrial membrane where it constitutes about 20% of the total lipid composition. It is essential for the optimal function of numerous enzymes that are involved in mitochondrial energy metabolism (Wikipedia). Cardiolipin biosynthesis occurs mainly in the mitochondria, but there also exists an alternative synthesis route for CDP-diacylglycerol that takes place in the endoplasmic reticulum. This second route may supplement this pathway. All membrane-localized enzymes are coloured dark green in the image. First, dihydroxyacetone phosphate (or glycerone phosphate) from glycolysis is used by the cytosolic enzyme glycerol-3-phosphate dehydrogenase [NAD(+)] to synthesize sn-glycerol 3-phosphate. Second, the mitochondrial outer membrane enzyme glycerol-3-phosphate acyltransferase esterifies an acyl-group to the sn-1 position of sn-glycerol 3-phosphate to form 1-acyl-sn-glycerol 3-phosphate (lysophosphatidic acid or LPA). Third, the enzyme 1-acyl-sn-glycerol-3-phosphate acyltransferase converts LPA into phosphatidic acid (PA or 1,2-diacyl-sn-glycerol 3-phosphate) by esterifying an acyl-group to the sn-2 position of the glycerol backbone. PA is then transferred to the inner mitochondrial membrane to continue cardiolipin synthesis. Fourth, magnesium-dependent phosphatidate cytidylyltransferase catalyzes the conversion of PA into CDP-diacylglycerol. Fifth, CDP-diacylglycerol--glycerol-3-phosphate 3-phosphatidyltransferase synthesizes phosphatidylglycerophosphate (PGP). Sixth, phosphatidylglycerophosphatase and protein-tyrosine phosphatase dephosphorylates PGP to form phosphatidylglycerol (PG). Last, cardiolipin synthase catalyzes the synthesis of cardiolipin by transferring a phosphatidyl group from a second CDP-diacylglycerol to PG. It requires a divalent metal cation cofactor.

References
PMID 16678169, PMID 21173190, PMID 22409430, PMID 18238778, PMID 24549054, PMID 7772607, PMID 14702039, PMID 17974005